One subsystem of Gut microbiome atlas model msp_0282, a genome-scale metabolic model of Ruminococcus sp. CAG:330 (metagenomic species pangenome msp_0282): 12 reactions.
The model file names no subsystems; reactions are grouped by the subsystem or pathway that their identifiers have in BiGG, VMH, KEGG or MetaCyc, so a group may be only a fragment of its pathway.

- NADH + CO2 + 2-Oxobutyrate <=> NAD + D-erythro-3-Methylmalate in the cytosol. rxn00735 (EC 1.1.1.85), no gene assigned.
- H2O + Citraconate <=> D-erythro-3-Methylmalate in the cytosol. rxn02751, no gene assigned.
- H2O + Acetyl-CoA + 3-Methyl-2-oxobutanoate => CoA + H+ + 2-Isopropylmalate in the cytosol. 3-Carboxy-3-hydroxy-4-methylpentanoate 3-methyl-2-oxobutanoate-lyase (EC 2.3.3.13, 4.1.3.12), no gene assigned.
- 2-Isopropylmalate <=> H2O + 2-Isopropylmaleate in the cytosol. 2-Isopropylmalate hydro-lyase (EC 4.2.1.33), no gene assigned.
- 3-Isopropylmalate <=> H2O + 2-Isopropylmaleate in the cytosol. 3-Isopropylmalate hydro-lyase (EC 4.2.1.33), no gene assigned.
- D-Citramalate <=> H2O + Citraconate in the cytosol. (R)-2-Methylmalate hydro-lyase (EC 4.2.1.35), no gene assigned.
- NAD + 3-Isopropylmalate <=> NADH + H+ + 2-isopropyl-3-oxosuccinate in the cytosol. 3-Isopropylmalate:NAD+ oxidoreductase (EC 1.1.1.85), no gene assigned.
- NADPH + H+ + 2-Oxo-3-hydroxyisovalerate => NADP + 2,3-Dihydroxy-isovalerate in the cytosol. (R)-2,3-Dihydroxy-3-methylbutanoate:NADP+ oxidoreductase (EC 1.1.1.86), no gene assigned.
- Pyruvate + H+ + 2-Oxobutyrate => CO2 + 2-Aceto-2-hydroxybutanoate in the cytosol. 2-aceto-2-hydroxybutanoate synthase (EC 4.1.3.18), no gene assigned.
- 2-Aceto-2-hydroxybutanoate <=> (R)-3-Hydroxy-3-methyl-2-oxopentanoate in the cytosol. (S)-2-Aceto-2-hydroxybutanoate:NADP+ oxidoreductase (isomerizing) (EC 1.1.1.86, 5.4.99.3), no gene assigned.
- NADPH + H+ + (R)-3-Hydroxy-3-methyl-2-oxopentanoate => NADP + 2,3-Dihydroxy-3-methylvalerate in the cytosol. (R)-2,3-Dihydroxy-3-methylpentanoate:NADP+ oxidoreductase (EC 1.1.1.86), no gene assigned.
- 2,3-Dihydroxy-3-methylvalerate => H2O + 3MOP in the cytosol. (R)-2,3-Dihydroxy-3-methylpentanoate hydro-lyase (EC 4.2.1.9), no gene assigned.

Subsystem: Valine, leucine and isoleucine biosynthesis